Path2Models BMID000000141704: Thiamine metabolism
Organism: Wolbachia sp. subsp. Brugia malayi (strain TRS)
1 reaction.
The model assigns no subsystems; reactions are grouped by the KEGG pathway of their KEGG reaction, so a group may be only a fragment of its pathway. Arrows are two-way because the pipeline did not curate directions.

- H(+) + pyruvate + D-glyceraldehyde 3-phosphate ⇌ CO(2) + 1-deoxy-D-xylulose 5-phosphate(2-) in the intracellular. 1-Deoxy-D-xylulose-5-phosphate pyruvate-lyase (carboxylating) (EC 2.2.1.7), no gene assigned.